One subsystem of Path2Models BMID000000142044, a genome-scale metabolic model of Ruthia magnifica subsp. Calyptogena magnifica: 18 reactions and 13 genes.
The model assigns no subsystems; reactions are grouped by the KEGG pathway of their KEGG reaction, so a group may be only a fragment of its pathway. Arrows are two-way because the pipeline did not curate directions.

1. pyruvate:pyruvate acetaldehydetransferase (decarboxylating), EC 2.2.1.6, 4.1.3.18
   H(+) + 2 pyruvate <=> CO(2) + 2-acetyllactate  (intracellular)
   Genes: Rmag_0445 or Rmag_0446

2. 2,3-Dihydroxy-3-methylbutanoate:NADP+ oxidoreductase (isomerizing), EC 1.1.1.86
   H(+) + 2-acetyllactate + NADPH <=> NADP(+) + 2,3-dihydroxy-3-methylbutanoate  (intracellular)
   Genes: Rmag_0447

3. 2,3-Dihydroxy-3-methylbutanoate hydro-lyase, EC 4.2.1.9
   2,3-dihydroxy-3-methylbutanoate <=> H2O + 3-methyl-2-oxobutanoate  (intracellular)
   Genes: Rmag_0529

4. L-Valine:2-oxoglutarate aminotransferase, EC 2.6.1.42, 2.6.1.6
   3-methyl-2-oxobutanoate + L-glutamate <=> L-valine zwitterion + 2-oxoglutarate  (intracellular)
   Genes: Rmag_0584

5. 5,10-Methylenetetrahydrofolate:3-methyl-2-oxobutanoate hydroxymethyltransferase, EC 2.1.2.11
   (6R)-5,10-methylenetetrahydrofolate + H2O + 3-methyl-2-oxobutanoate <=> (6S)-5,6,7,8-tetrahydrofolate + 2-dehydropantoate  (intracellular)
   Genes: Rmag_0415

6. L-aspartate 1-carboxy-lyase (beta-alanine-forming), EC 4.1.1.11, 4.1.1.15
   H(+) + L-aspartate(1-) <=> CO(2) + beta-alanine zwitterion  (intracellular)
   Genes: Rmag_0846

7. (R)-Pantoate:beta-alanine ligase (AMP-forming), EC 6.3.2.1
   H(+) + diphosphate(3-) + AMP + (R)-pantothenate <=> beta-alanine zwitterion + ATP + (R)-pantoate  (intracellular)
   Genes: Rmag_0416

8. Pantothenate amidohydrolase, EC 3.5.1.22
   H2O + (R)-pantothenate <=> beta-alanine zwitterion + (R)-pantoate  (intracellular)
   Genes: Rmag_0416

9. N-[(R)-4'-Phosphopantothenoyl]-L-cysteine carboxy-lyase, EC 4.1.1.36
   H(+) + N-[(R)-4-phosphonatopantothenoyl]-L-cysteinate <=> CO(2) + D-pantetheine 4'-phosphate  (intracellular)
   Genes: Rmag_0801

10. ATP:pantothenate 4'-phosphotransferase, EC 2.7.1.33, 2.7.1.34
   H(+) + D-pantetheine 4'-phosphate + ADP <=> pantetheine + ATP  (intracellular)
   Genes: Rmag_0337

11. ATP:pantetheine-4'-phosphate adenylyltransferase, EC 2.7.7.3
   H(+) + ATP + D-pantetheine 4'-phosphate <=> diphosphate(3-) + 3'-dephospho-CoA(2-)  (intracellular)
   Genes: Rmag_0354

12. ATP:dephospho-CoA 3'-phosphotransferase, EC 2.7.1.24
   H(+) + CoA + ADP <=> ATP + 3'-dephospho-CoA(2-)  (intracellular)
   Genes: Rmag_0061

13. Dephospho-CoA nucleotidohydrolase, EC 3.6.1.9
   H2O + 3'-dephospho-CoA(2-) <=> 2 H(+) + AMP + D-pantetheine 4'-phosphate  (intracellular)
   Genes: Rmag_0354

14. (R)-4'-Phosphopantothenate:L-cysteine ligase, EC 6.3.2.5
   H(+) + diphosphate(3-) + AMP + N-[(R)-4-phosphonatopantothenoyl]-L-cysteinate <=> ATP + (R)-4'-phosphopantothenate + L-cysteine zwitterion  (intracellular)
   Genes: Rmag_0801

15. (R)-4'-Phosphopantothenate:L-cysteine ligase, EC 6.3.2.5
   (R)-4'-phosphopantothenate + L-cysteine zwitterion + CTP(3-) <=> H(+) + diphosphate(3-) + CMP + N-[(R)-4-phosphonatopantothenoyl]-L-cysteinate  (intracellular)
   Genes: Rmag_0801

16. ATP:pantothenate 4'-phosphotransferase, EC 2.7.1.33
   H(+) + N-[(R)-4-phosphonatopantothenoyl]-L-cysteinate + ADP <=> ATP + N-[(R)-pantothenoyl]-L-cysteinate  (intracellular)
   Genes: Rmag_0337

17. ATP:pantothenate 4'-phosphotransferase, EC 2.7.1.33
   H(+) + (R)-4'-phosphopantothenate + ADP <=> ATP + (R)-pantothenate  (intracellular)
   Genes: Rmag_0337

18. CoA:apo-[acyl-carrier-protein] pantetheinephosphotransferase, EC 2.7.8.-, 2.7.8.7
   CoA + apo-[acyl-carrier protein] <=> adenosine 3',5'-bisphosphate + holo-[acyl-carrier protein]  (intracellular)
   Genes: Rmag_0610

Genes: Rmag_0584, Rmag_0529, Rmag_0445, Rmag_0446, Rmag_0416, Rmag_0846, Rmag_0061, Rmag_0610, Rmag_0337, Rmag_0801, Rmag_0415, Rmag_0447, Rmag_0354

Subsystem: Pantothenate and CoA biosynthesis